One subsystem of Lactobacillus reuteri strain I49 (Tjmoutinho/Lactobacillus), a genome-scale metabolic model of Limosilactobacillus reuteri: 10 reactions and 1 gene.
The model file names no subsystems; reactions are grouped by the subsystem or pathway that their identifiers have in BiGG, VMH, KEGG or MetaCyc, so a group may be only a fragment of its pathway.

reaction | equation | compartment | EC | gene rule | PMID
Dodecanoyl-[acyl-carrier protein]:malonyl-CoA C-acyltransferase(decarboxylating, oxoacyl- and enoyl-reducing) | NADH + 2 H+ + (2E)-Dodecenoyl-[acp] -> NAD + Dodecanoyl-ACP | cytosol | 1.3.1.9, 2.3.1.86 | 1598_._349_._peg_._118 | -
Decanoyl-[acyl-carrier protein]:malonyl-CoA C-acyltransferase(decarboxylating, oxoacyl- and enoyl-reducing) | NADH + 2 H+ + (2E)-Decenoyl-[acp] -> NAD + Decanoyl-ACP | cytosol | 1.3.1.9, 2.3.1.86 | 1598_._349_._peg_._118 | -
Butyryl-[acyl-carrier protein]:malonyl-CoA C-acyltransferase(decarboxylating, oxoacyl- and enoyl-reducing) | NADH + 2 H+ + But-2-enoyl-[acyl-carrier protein] -> NAD + Butyryl-ACP | cytosol | 1.3.1.9, 2.3.1.86 | 1598_._349_._peg_._118 | -
rxn07579 | NADH + H+ + (2E)-Octadecenoyl-[acp] <-> NAD + Stearoyl-[acyl-carrier protein] | cytosol | 1.3.1.-, 1.3.1.9 | 1598_._349_._peg_._118 | -
Octanoyl-[acyl-carrier protein]:malonyl-CoA C-acyltransferase(decarboxylating, oxoacyl- and enoyl-reducing) | NADH + H+ + (2E)-Octenoyl-[acp] -> NAD + Octanoyl-ACP | cytosol | 1.3.1.9, 2.3.1.86 | 1598_._349_._peg_._118 | -
Hexadecanoyl-[acyl-carrier protein]:malonyl-CoA C-acyltransferase(decarboxylating, oxoacyl- and enoyl-reducing) | NADH + H+ + (2E)-Hexadecenoyl-[acp] -> NAD + hexadecanoyl-acp | cytosol | 1.3.1.9, 2.3.1.86 | 1598_._349_._peg_._118 | -
Tetradecanoyl-[acyl-carrier protein]:malonyl-CoA C-acyltransferase(decarboxylating, oxoacyl- and enoyl-reducing) | NADH + 2 H+ + (2E)-Tetradecenoyl-[acp] -> NAD + Myristoyl-ACP | cytosol | 1.3.1.9, 2.3.1.86 | 1598_._349_._peg_._118 | -
Hexanoyl-[acyl-carrier protein]:malonyl-CoA C-acyltransferase(decarboxylating, oxoacyl- and enoyl-reducing) | NADH + H+ + (2E)-Hexenoyl-[acp] -> NAD + Hexanoyl-ACP | cytosol | 1.3.1.9, 2.3.1.86 | 1598_._349_._peg_._118 | -
FabH | CoA + CO2 + Acetoacetyl-ACP -> Acetyl-CoA + Malonyl-acyl-carrierprotein- | cytosol | 2.3.1.180 | - | -
fatty-acyl-ACP hydrolase | ocdca + ACP -> H2O + Octadecanoyl-ACP | cytosol | 3.1.2.14 | - | -

Subsystem: Fatty acid biosynthesis